AGORA2 Salmonella enterica subsp enterica serovar Mississippi str 2010K 1406: Aminobenzoate degradation
Organism: Salmonella enterica subsp enterica serovar Mississippi str 2010K 1406
9 reactions and 11 genes.

1. 4 hydroxybenzoate carboxy lyase phenol forming (4HBZCL)
   4-hydroxybenzoate + H+ <-> CO2 + Phenol  (cytosol)
   Genes: B389_RS0100660 or WP_000934951.1
   MetaNetX MNXR7063

2. Aryl dialkyl phosphate hydrolase (ADAPH)
   Aryl dialkyl phosphate + H2O <-> Dialkyl phosphate + H+ + Phenol  (cytosol)
   Genes: WP_001637082.1 or B389_RS0111350

3. 4-Nitrophenyl phosphate phosphohydrolase (4NTPPH2), EC 3.1.3.1, 3.1.3.2, 3.1.3.41
   4-nitrophenyl phosphate(2-) + H2O -> H+ + phosphate + 4-Hydroxynitrobenzene, p-Nitrophenol  (cytosol)
   Genes: WP_000217909.1 or WP_000985579.1
   MetaNetX MNXR6332

4. ATP:anthranilate N-adenylyltransferase (AAT)
   anthranilate + ATP <-> N-Adenylylanthranilate + Diphosphate  (cytosol)
   Genes: B389_RS0102685

5. 4-aminobenzoate,NADPH:oxygen oxidoreductase (1-hydroxylating, decarboxylating) (ABZOOR)
   4-Aminobenzoate + 2 H+ + NADPH + O2 -> 4-Aminophenol + CO2 + H2O + NADP+  (cytosol)
   Genes: B389_RS0106115

6. 4-aminobenzoate,NADH:oxygen oxidoreductase (1-hydroxylating, decarboxylating) (ABZOR)
   4-Aminobenzoate + 2 H+ + NADH + O2 -> 4-Aminophenol + CO2 + H2O + NAD+  (cytosol)
   Genes: B389_RS0106115

7. Acylamide aminohydrolase (BZAMAH), EC 3.5.1.4
   Benzamide + H2O -> benzoate + Ammonium  (cytosol)
   Genes: B389_RS0110810
   MetaNetX MNXR93869

8. Dihydrophloroglucinol hydrolase (DHPGH)
   Dihydrophloroglucinol + H2O <-> 3-Hydroxy-5-oxohexanoate + H+  (cytosol)
   Genes: B389_RS0111700

9. Mandelonitrile benzaldehyde-lyase (MNBZALDL)
   Benzaldehyde cyanohydrin <-> Benzaldehyde + hydrogen cyanide  (cytosol)
   Genes: WP_001186145.1